Mada85 (Talon-Jost/SynCom): 2-methyl-branched fatty acid beta-oxidation
Organism: an organism or community that the file does not name
70 reactions and 18 genes.

reaction | equation | compartment | EC | gene rule | PMID
rxn00598_c0: Succinyl-CoA:acetyl-CoA C-acyltransferase | CoA + 3-Oxoadipyl-CoA → Acetyl-CoA + Succinyl-CoA | cytosol | 2.3.1.9, 2.3.1.16 | gnl_DSMZ_unitig_0_quiver_consensus_1499749_1501008 or gnl_DSMZ_unitig_0_quiver_consensus_2292460_2293506 | -
rxn00676_c0: acetyl-CoA:propanoyl-CoA 2-C-acetyltransferase | Acetyl-CoA + Propionyl-CoA ⇌ CoA + 2-Methylacetoacetyl-CoA | cytosol | 2.3.1.9, 2.3.1.16 | gnl_DSMZ_unitig_0_quiver_consensus_1499749_1501008 or gnl_DSMZ_unitig_0_quiver_consensus_2292460_2293506 | -
rxn02933_c0: (2S,3S)-3-hydroxy-2-methylbutanoyl-CoA:NAD+ oxidoreductase | NAD + 2-methyl-3-hydroxy-butyryl-CoA ⇌ H+ + NADH + 2-Methylacetoacetyl-CoA | cytosol | 1.1.1.178 | gnl_DSMZ_unitig_0_quiver_consensus_114985_115566 | -
rxn13419_c0: 3-hydroxy-2-methylbutyryl-CoA-dehydrogenase | NAD + 3-Hydroxy-2-methyl-butyryl-CoA ⇌ 2 H+ + NADH + 2-Methylacetoacetyl-CoA | cytosol | 1.1.1.178 | gnl_DSMZ_unitig_0_quiver_consensus_114985_115566 | -
rxn00874_c0: butanoyl-CoA:acetyl-CoA C-butanoyltransferase | Acetyl-CoA + Butyryl-CoA ⇌ CoA + 3-Oxohexanoyl-CoA | cytosol | 2.3.1.9, 2.3.1.16 | gnl_DSMZ_unitig_0_quiver_consensus_1499749_1501008 or gnl_DSMZ_unitig_0_quiver_consensus_2292460_2293506 | -
rxn03249_c0: (S)-Hydroxyhexanoyl-CoA:NAD+ oxidoreductase | NAD + (S)-Hydroxyhexanoyl-CoA ⇌ H+ + NADH + 3-Oxohexanoyl-CoA | cytosol | 1.1.1.35 | gnl_DSMZ_unitig_0_quiver_consensus_3280824_3278668 or gnl_DSMZ_unitig_0_quiver_consensus_41899_44052 | -
rxn02680_c0: Octanoyl-CoA:acetyl-CoA C-acyltransferase | Acetyl-CoA + Octanoyl-CoA ⇌ CoA + 3-Oxodecanoyl-CoA | cytosol | 2.3.1.9, 2.3.1.16 | gnl_DSMZ_unitig_0_quiver_consensus_1499749_1501008 or gnl_DSMZ_unitig_0_quiver_consensus_2292460_2293506 | -
rxn03244_c0: (S)-Hydroxydecanoyl-CoA:NAD+ oxidoreductase | NAD + (S)-Hydroxydecanoyl-CoA ⇌ H+ + NADH + 3-Oxodecanoyl-CoA | cytosol | 1.1.1.35 | gnl_DSMZ_unitig_0_quiver_consensus_3280824_3278668 or gnl_DSMZ_unitig_0_quiver_consensus_41899_44052 | -
rxn02804_c0: myristoyl-CoA:acetylCoA C-myristoyltransferase | Acetyl-CoA + Myristoyl-CoA ⇌ CoA + 3-Oxopalmitoyl-CoA | cytosol | 2.3.1.9, 2.3.1.16 | gnl_DSMZ_unitig_0_quiver_consensus_1499749_1501008 or gnl_DSMZ_unitig_0_quiver_consensus_2292460_2293506 | -
rxn03239_c0: (S)-3-Hydroxyhexadecanoyl-CoA:NAD+ oxidoreductase | NAD + (S)-3-Hydroxyhexadecanoyl-CoA ⇌ H+ + NADH + 3-Oxopalmitoyl-CoA | cytosol | 1.1.1.35 | gnl_DSMZ_unitig_0_quiver_consensus_3280824_3278668 or gnl_DSMZ_unitig_0_quiver_consensus_41899_44052 | -
rxn03243_c0: Decanoyl-CoA:acetyl-CoA C-acyltransferase | Acetyl-CoA + Decanoyl-CoA ⇌ CoA + 3-Oxododecanoyl-CoA | cytosol | 2.3.1.9, 2.3.1.16 | gnl_DSMZ_unitig_0_quiver_consensus_1499749_1501008 or gnl_DSMZ_unitig_0_quiver_consensus_2292460_2293506 | -
rxn03242_c0: (S)-3-Hydroxydodecanoyl-CoA:NAD+ oxidoreductase | NAD + (S)-3-Hydroxydodecanoyl-CoA ⇌ H+ + NADH + 3-Oxododecanoyl-CoA | cytosol | 1.1.1.35 | gnl_DSMZ_unitig_0_quiver_consensus_3280824_3278668 or gnl_DSMZ_unitig_0_quiver_consensus_41899_44052 | -
rxn03248_c0: Hexanoyl-CoA:acetyl-CoA C-acyltransferase | Acetyl-CoA + Hexanoyl-CoA ⇌ CoA + 3-Oxooctanoyl-CoA | cytosol | 2.3.1.9, 2.3.1.16 | gnl_DSMZ_unitig_0_quiver_consensus_1499749_1501008 or gnl_DSMZ_unitig_0_quiver_consensus_2292460_2293506 | -
rxn03246_c0: (S)-Hydroxyoctanoyl-CoA:NAD+ oxidoreductase | NAD + (S)-Hydroxyoctanoyl-CoA ⇌ H+ + NADH + 3-Oxooctanoyl-CoA | cytosol | 1.1.1.35 | gnl_DSMZ_unitig_0_quiver_consensus_3280824_3278668 or gnl_DSMZ_unitig_0_quiver_consensus_41899_44052 | -
rxn03796_c0: rxn03796 | CoA + Benzoyl acetyl-CoA ⇌ H+ + Acetyl-CoA + Benzoyl-CoA | cytosol | 2.3.1.9, 2.3.1.16 | gnl_DSMZ_unitig_0_quiver_consensus_1499749_1501008 or gnl_DSMZ_unitig_0_quiver_consensus_2292460_2293506 | -
rxn05831_c0: Acyl-CoA:acetyl-CoA C-acyltransferase | Acetyl-CoA + Acyl-CoA ⇌ CoA + 3-Oxoacyl-CoA | cytosol | 2.3.1.9, 2.3.1.16 | gnl_DSMZ_unitig_0_quiver_consensus_1499749_1501008 or gnl_DSMZ_unitig_0_quiver_consensus_2292460_2293506 | -
rxn06037_c0: (3S)-3-Hydroxyacyl-CoA:NAD+ oxidoreductase | NAD + (S)-3-Hydroxyacyl-CoA ⇌ H+ + NADH + 3-Oxoacyl-CoA | cytosol | 1.1.1.35 | gnl_DSMZ_unitig_0_quiver_consensus_3280824_3278668 or gnl_DSMZ_unitig_0_quiver_consensus_41899_44052 | -
rxn06510_c0: Lauroyl-CoA:acetyl-CoA C-acyltransferase | Acetyl-CoA + Lauroyl-CoA ⇌ CoA + 3-Oxotetradecanoyl-CoA | cytosol | 2.3.1.9, 2.3.1.16 | gnl_DSMZ_unitig_0_quiver_consensus_1499749_1501008 or gnl_DSMZ_unitig_0_quiver_consensus_2292460_2293506 | -
rxn06777_c0: (S)-3-Hydroxytetradecanoyl-CoA:NAD+ oxidoreductase | H+ + NADH + 3-Oxotetradecanoyl-CoA → NAD + (S)-3-Hydroxytetradecanoyl-CoA | cytosol | 1.1.1.35 | gnl_DSMZ_unitig_0_quiver_consensus_3280824_3278668 or gnl_DSMZ_unitig_0_quiver_consensus_41899_44052 | -
rxn03241_c0: (S)-3-Hydroxytetradecanoyl-CoA hydro-lyase | (S)-3-Hydroxytetradecanoyl-CoA ⇌ H2O + (2E)-Tetradecenoyl-CoA | cytosol | 4.2.1.17 | gnl_DSMZ_unitig_0_quiver_consensus_3280824_3278668 or gnl_DSMZ_unitig_0_quiver_consensus_41899_44052 | -
rxn02803_c0: Tetradecanoyl-CoA:(acceptor) 2,3-oxidoreductase | H+ + FAD + Myristoyl-CoA ⇌ FADH2 + (2E)-Tetradecenoyl-CoA | cytosol | 1.3.8.8 | gnl_DSMZ_unitig_0_quiver_consensus_2899059_2900927 | -
rxn07681_c0: rxn07681 | Acetyl-CoA + OPC6-CoA ⇌ CoA + 3-Oxo-OPC8-CoA | cytosol | 2.3.1.9, 2.3.1.16 | gnl_DSMZ_unitig_0_quiver_consensus_1499749_1501008 or gnl_DSMZ_unitig_0_quiver_consensus_2292460_2293506 | -
rxn07680_c0: rxn07680 | NAD + 3-Hydroxy-OPC8-CoA ⇌ H+ + NADH + 3-Oxo-OPC8-CoA | cytosol | 1.1.1.35 | gnl_DSMZ_unitig_0_quiver_consensus_3280824_3278668 or gnl_DSMZ_unitig_0_quiver_consensus_41899_44052 | -
rxn07685_c0: rxn07685 | Acetyl-CoA + OPC4-CoA ⇌ CoA + 3-Oxo-OPC6-CoA | cytosol | 2.3.1.9, 2.3.1.16 | gnl_DSMZ_unitig_0_quiver_consensus_1499749_1501008 or gnl_DSMZ_unitig_0_quiver_consensus_2292460_2293506 | -
rxn07684_c0: rxn07684 | NAD + 3-Hydroxy-OPC6-CoA ⇌ H+ + NADH + 3-Oxo-OPC6-CoA | cytosol | 1.1.1.35 | gnl_DSMZ_unitig_0_quiver_consensus_3280824_3278668 or gnl_DSMZ_unitig_0_quiver_consensus_41899_44052 | -
rxn07689_c0: rxn07689 | Acetyl-CoA + (+)-7-Isojasmonic acid CoA ⇌ CoA + 3-Oxo-OPC4-CoA | cytosol | 2.3.1.9, 2.3.1.16 | gnl_DSMZ_unitig_0_quiver_consensus_1499749_1501008 or gnl_DSMZ_unitig_0_quiver_consensus_2292460_2293506 | -
rxn07688_c0: rxn07688 | NAD + 3-Hydroxy-OPC4-CoA ⇌ H+ + NADH + 3-Oxo-OPC4-CoA | cytosol | 1.1.1.35 | gnl_DSMZ_unitig_0_quiver_consensus_3280824_3278668 or gnl_DSMZ_unitig_0_quiver_consensus_41899_44052 | -
rxn07727_c0: rxn07727 | Acetyl-CoA + (4Z,7Z,10Z,13Z,16Z,19Z)-Docosahexaenoyl-CoA ⇌ CoA + (6Z,9Z,12Z,15Z,18Z,21Z)-3-Oxotetracosahexa-6,9,12,15,18,21-enoyl-CoA | cytosol | 2.3.1.9, 2.3.1.16 | gnl_DSMZ_unitig_0_quiver_consensus_1499749_1501008 or gnl_DSMZ_unitig_0_quiver_consensus_2292460_2293506 | -
rxn07743_c0: rxn07743 | Acetyl-CoA + (4Z,7Z,10Z,13Z,16Z)-Docosapentaenoyl-CoA ⇌ CoA + (6Z,9Z,12Z,15Z,18Z)-3-Oxotetracosapenta-6,9,12,15,18-enoyl-CoA | cytosol | 2.3.1.9, 2.3.1.16 | gnl_DSMZ_unitig_0_quiver_consensus_1499749_1501008 or gnl_DSMZ_unitig_0_quiver_consensus_2292460_2293506 | -
rxn07880_c0: 7-methyl-3-oxo-6-octenoyl-CoA:acetyl-CoA C-acyltransferase | CoA + 7-Methyl-3-oxo-6-octenoyl-CoA ⇌ Acetyl-CoA + 5-Methylhex-4-enoyl-CoA | cytosol | 2.3.1.9, 2.3.1.16 | gnl_DSMZ_unitig_0_quiver_consensus_1499749_1501008 or gnl_DSMZ_unitig_0_quiver_consensus_2292460_2293506 | -
rxn07884_c0: 3-methylcrotonyl-CoA:acetyl-CoA C-acyltransferase | CoA + 5-Methyl-3-oxo-4-hexenoyl-CoA ⇌ H+ + Acetyl-CoA + Dimethylacryloyl-CoA | cytosol | 2.3.1.9, 2.3.1.16 | gnl_DSMZ_unitig_0_quiver_consensus_1499749_1501008 or gnl_DSMZ_unitig_0_quiver_consensus_2292460_2293506 | -
rxn02888_c0: 3-Hydroxyisopentyl-CoA hydro-lyase | 3-Hydroxyisovaleryl-CoA ⇌ H2O + H+ + Dimethylacryloyl-CoA | cytosol | 4.2.1.17 | gnl_DSMZ_unitig_0_quiver_consensus_3280824_3278668 or gnl_DSMZ_unitig_0_quiver_consensus_41899_44052 | -
rxn00873_c0: Butanoate:CoA ligase (AMP-forming) | ATP + CoA + Butyrate → PPi + H+ + AMP + Butyryl-CoA | cytosol | 6.2.1.2, 6.2.1.3 | gnl_DSMZ_unitig_0_quiver_consensus_1211454_1209952 or gnl_DSMZ_unitig_0_quiver_consensus_3286483_3284906 or gnl_DSMZ_unitig_0_quiver_consensus_3289985_3288405 or gnl_DSMZ_unitig_0_quiver_consensus_516706_518142 or gnl_DSMZ_unitig_0_quiver_consensus_912892_911357 | -
rxn01451_c0: (S)-3-Hydroxybutanoyl-CoA:NAD+ oxidoreductase | NAD + (S)-3-Hydroxybutyryl-CoA ⇌ H+ + NADH + Acetoacetyl-CoA | cytosol | 1.1.1.35 | gnl_DSMZ_unitig_0_quiver_consensus_3280824_3278668 or gnl_DSMZ_unitig_0_quiver_consensus_41899_44052 | -
rxn02181_c0: 3-Hydroxypropionyl-CoA hydro-lyase | 3-Hydroxypropanoyl-CoA ⇌ H2O + Acrylyl-CoA | cytosol | 4.2.1.17 | gnl_DSMZ_unitig_0_quiver_consensus_3280824_3278668 or gnl_DSMZ_unitig_0_quiver_consensus_41899_44052 or gnl_DSMZ_unitig_0_quiver_consensus_708447_707575 | -
rxn02679_c0: Octanoyl-CoA:oxygen 2-oxidoreductase | H+ + FAD + Octanoyl-CoA ⇌ FADH2 + (2E)-Octenoyl-CoA | cytosol | 1.3.8.8 | gnl_DSMZ_unitig_0_quiver_consensus_2899059_2900927 | -
rxn03247_c0: (S)-Hydroxyoctanoyl-CoA hydro-lyase | (S)-Hydroxyoctanoyl-CoA ⇌ H2O + (2E)-Octenoyl-CoA | cytosol | 4.2.1.17 | gnl_DSMZ_unitig_0_quiver_consensus_3280824_3278668 or gnl_DSMZ_unitig_0_quiver_consensus_41899_44052 | -
rxn02720_c0: Lauroyl-CoA:(acceptor) 2,3-oxidoreductase | H+ + FAD + Lauroyl-CoA ⇌ FADH2 + (2E)-Dodecenoyl-CoA | cytosol | 1.3.8.8 | gnl_DSMZ_unitig_0_quiver_consensus_2899059_2900927 | -
rxn02911_c0: (S)-3-Hydroxydodecanoyl-CoA hydro-lyase | (S)-3-Hydroxydodecanoyl-CoA ⇌ H2O + (2E)-Dodecenoyl-CoA | cytosol | 4.2.1.17 | gnl_DSMZ_unitig_0_quiver_consensus_3280824_3278668 or gnl_DSMZ_unitig_0_quiver_consensus_41899_44052 | -
rxn02934_c0: (2S,3S)-3-Hydroxy-2-methylbutanoyl-CoA hydro-liase | 2-methyl-3-hydroxy-butyryl-CoA ⇌ H2O + Tiglyl-CoA | cytosol | 4.2.1.17 | gnl_DSMZ_unitig_0_quiver_consensus_3280824_3278668 or gnl_DSMZ_unitig_0_quiver_consensus_41899_44052 | -
rxn02267_c0: 2-methyl-branched-chain-acyl-CoA:NAD+ 2-oxidoreductase | H+ + NADH + Tiglyl-CoA → NAD + 2-Methylbutyryl-CoA | cytosol | 1.3.8.5, 1.3.1.52 | gnl_DSMZ_unitig_0_quiver_consensus_2367144_2365978 or gnl_DSMZ_unitig_0_quiver_consensus_2391912_2390740 or gnl_DSMZ_unitig_0_quiver_consensus_2676376_2675216 or gnl_DSMZ_unitig_0_quiver_consensus_3282201_3283349 or gnl_DSMZ_unitig_0_quiver_consensus_347821_346730 or gnl_DSMZ_unitig_0_quiver_consensus_702856_704010 | -
rxn13450_c0: Enoyl-CoA-hydratase-1 | H2O + H+ + Tiglyl-CoA ⇌ 3-Hydroxy-2-methyl-butyryl-CoA | cytosol | 4.2.1.17 | gnl_DSMZ_unitig_0_quiver_consensus_3280824_3278668 or gnl_DSMZ_unitig_0_quiver_consensus_41899_44052 | -
rxn02949_c0: (S)-3-Hydroxyisobutyryl-CoA hydro-lyase | H2O + Methacrylyl-CoA ⇌ (S)-3-Hydroxyisobutyryl-CoA | cytosol | 4.2.1.17 | gnl_DSMZ_unitig_0_quiver_consensus_3280824_3278668 or gnl_DSMZ_unitig_0_quiver_consensus_41899_44052 | -
rxn03240_c0: (S)-3-Hydroxyhexadecanoyl-CoA hydro-lyase | (S)-3-Hydroxyhexadecanoyl-CoA ⇌ H2O + (2E)-Hexadecenoyl-CoA | cytosol | 4.2.1.17 | gnl_DSMZ_unitig_0_quiver_consensus_3280824_3278668 or gnl_DSMZ_unitig_0_quiver_consensus_41899_44052 | -
rxn03245_c0: (S)-Hydroxydecanoyl-CoA hydro-lyase | (S)-Hydroxydecanoyl-CoA ⇌ H2O + (2E)-Decenoyl-CoA | cytosol | 4.2.1.17 | gnl_DSMZ_unitig_0_quiver_consensus_3280824_3278668 or gnl_DSMZ_unitig_0_quiver_consensus_41899_44052 | -
rxn03253_c0: Decanoyl-CoA:(acceptor) 2,3-oxidoreductase | H+ + FAD + Decanoyl-CoA ⇌ FADH2 + (2E)-Decenoyl-CoA | cytosol | 1.3.8.8 | gnl_DSMZ_unitig_0_quiver_consensus_2899059_2900927 | -
rxn03250_c0: (S)-Hydroxyhexanoyl-CoA hydro-lyase | (S)-Hydroxyhexanoyl-CoA ⇌ H2O + (2E)-Hexenoyl-CoA | cytosol | 4.2.1.17 | gnl_DSMZ_unitig_0_quiver_consensus_3280824_3278668 or gnl_DSMZ_unitig_0_quiver_consensus_41899_44052 | -
rxn03251_c0: Hexanoyl-CoA:(acceptor) 2,3-oxidoreductase | H+ + FAD + Hexanoyl-CoA ⇌ FADH2 + (2E)-Hexenoyl-CoA | cytosol | 1.3.8.8 | gnl_DSMZ_unitig_0_quiver_consensus_2899059_2900927 | -
rxn03287_c0: 3alpha,7alpha,24-trihydroxy-5beta-cholestanoyl-CoA:NAD+ oxidoreductase | NAD + 3alpha,7alpha,24-Trihydroxy-5beta-cholestanoyl-CoA ⇌ H+ + NADH + 3alpha,7alpha-Dihydroxy-5beta-24-oxocholestanoyl-CoA | cytosol | 1.1.1.35 | gnl_DSMZ_unitig_0_quiver_consensus_3280824_3278668 or gnl_DSMZ_unitig_0_quiver_consensus_41899_44052 | -
rxn03288_c0: acetyl-CoA C-acyltransferase, putative / 3-ketoacyl-CoA thiolase, putative | CoA + 3alpha,7alpha-Dihydroxy-5beta-24-oxocholestanoyl-CoA → Propionyl-CoA + Chenodeoxyglycocholoyl-CoA | cytosol | 2.3.1.9, 2.3.1.16 | gnl_DSMZ_unitig_0_quiver_consensus_1499749_1501008 or gnl_DSMZ_unitig_0_quiver_consensus_2292460_2293506 | -
rxn03289_c0: 3alpha,7alpha,12alpha,24-tetrahydroxy-5beta-cholestanoyl-CoA:NAD+ oxidoreductase | NAD + 3alpha,7alpha,12alpha,24-Tetrahydroxy-5beta-cholestanoyl-CoA ⇌ H+ + NADH + 3alpha,7alpha,12alpha-Trihydroxy-5beta-24-oxocholestanoyl-CoA | cytosol | 1.1.1.35 | gnl_DSMZ_unitig_0_quiver_consensus_3280824_3278668 or gnl_DSMZ_unitig_0_quiver_consensus_41899_44052 | -
rxn15495_c0: 3alpha,7alpha,12alpha,24-tetrahydroxy-5beta-cholestanoyl-CoA:NAD+ oxidoreductase | NAD + (24R,25R)-3alpha,7alpha,12alpha,24-Tetrahydroxy-5beta-cholestan-26- oyl-CoA ⇌ H+ + NADH + 3alpha,7alpha,12alpha-Trihydroxy-5beta-24-oxocholestanoyl-CoA | cytosol | 1.1.1.35 | gnl_DSMZ_unitig_0_quiver_consensus_3280824_3278668 or gnl_DSMZ_unitig_0_quiver_consensus_41899_44052 | -
rxn03860_c0: (3S)-3-Hydroxyacyl-CoA:NAD+ oxidoreductase | NAD + (Hydroxymethylphenyl)succinyl-CoA ⇌ H+ + NADH + Benzoylsuccinyl-CoA | cytosol | 1.1.1.35 | gnl_DSMZ_unitig_0_quiver_consensus_3280824_3278668 or gnl_DSMZ_unitig_0_quiver_consensus_41899_44052 | -
rxn04274_c0: cis-2-Methyl-5-isopropylhexa-2,5-dienoyl-CoA hydro-lyase | H2O + cis-2-Methyl-5-isopropylhexa-2,5-dienoyl-CoA ⇌ 3-Hydroxy-2,6-dimethyl-5-methylene-heptanoyl-CoA | cytosol | 4.2.1.17 | gnl_DSMZ_unitig_0_quiver_consensus_3280824_3278668 or gnl_DSMZ_unitig_0_quiver_consensus_41899_44052 | -
rxn04275_c0: trans-2-Methyl-5-isopropylhexa-2,5-dienoyl-CoA hydro-lyase | H2O + trans-2-Methyl-5-isopropylhexa-2,5-dienoyl-CoA ⇌ 3-Hydroxy-2,6-dimethyl-5-methylene-heptanoyl-CoA | cytosol | 4.2.1.17 | gnl_DSMZ_unitig_0_quiver_consensus_3280824_3278668 or gnl_DSMZ_unitig_0_quiver_consensus_41899_44052 | -
rxn04750_c0: (S)-3-hydroxyacyl-CoA:NAD+ oxidoreductase | H+ + NADH + 3-Oxoadipyl-CoA → NAD + (3S)-3-Hydroxyadipyl-CoA | cytosol | 1.1.1.35 | gnl_DSMZ_unitig_0_quiver_consensus_3280824_3278668 or gnl_DSMZ_unitig_0_quiver_consensus_41899_44052 | -
rxn04751_c0: (3S)-3-hydroxyacyl-CoA hydro-lyase | H2O + 5-Carboxy-2-pentenoyl-CoA ⇌ H+ + (3S)-3-Hydroxyadipyl-CoA | cytosol | 4.2.1.17 | gnl_DSMZ_unitig_0_quiver_consensus_3280824_3278668 or gnl_DSMZ_unitig_0_quiver_consensus_41899_44052 | -
rxn06216_c0: (3S)-3-Hydroxyacyl-CoA hydro-lyase | (S)-3-Hydroxyacyl-CoA ⇌ H2O + trans-2-Enoyl-CoA | cytosol | 4.2.1.17 | gnl_DSMZ_unitig_0_quiver_consensus_3280824_3278668 or gnl_DSMZ_unitig_0_quiver_consensus_41899_44052 | -
rxn06347_c0: (3R)-3-Hydroxyacyl-CoA hydro-lyase | (R)-3-Hydroxyacyl-CoA ⇌ H2O + cis-2,3-Dehydroacyl-CoA | cytosol | 4.2.1.17 | gnl_DSMZ_unitig_0_quiver_consensus_3280824_3278668 or gnl_DSMZ_unitig_0_quiver_consensus_41899_44052 | -
rxn07679_c0: rxn07679 | 3-Hydroxy-OPC8-CoA ⇌ H2O + trans-2-Enoyl-OPC8-CoA | cytosol | 4.2.1.17 | gnl_DSMZ_unitig_0_quiver_consensus_3280824_3278668 or gnl_DSMZ_unitig_0_quiver_consensus_41899_44052 | -
rxn07683_c0: rxn07683 | 3-Hydroxy-OPC6-CoA ⇌ H2O + trans-2-Enoyl-OPC6-CoA | cytosol | 4.2.1.17 | gnl_DSMZ_unitig_0_quiver_consensus_3280824_3278668 or gnl_DSMZ_unitig_0_quiver_consensus_41899_44052 | -
rxn07687_c0: rxn07687 | 3-Hydroxy-OPC4-CoA ⇌ H2O + trans-2-Enoyl-OPC4-CoA | cytosol | 4.2.1.17 | gnl_DSMZ_unitig_0_quiver_consensus_3280824_3278668 or gnl_DSMZ_unitig_0_quiver_consensus_41899_44052 | -
rxn07882_c0: 3-hydroxy-5-methylhex-4-enoyl-CoA hydro-lyase | H2O + (2E)-5-Methylhexa-2,4-dienoyl-CoA ⇌ 3-Hydroxy-5-methylhex-4-enoyl-CoA | cytosol | 4.2.1.17 | gnl_DSMZ_unitig_0_quiver_consensus_3280824_3278668 or gnl_DSMZ_unitig_0_quiver_consensus_41899_44052 | -
rxn07883_c0: 3-hydroxy-5-methylhex-4-enoyl-CoA:NAD+ oxidoreductase | NAD + 3-Hydroxy-5-methylhex-4-enoyl-CoA ⇌ H+ + NADH + 5-Methyl-3-oxo-4-hexenoyl-CoA | cytosol | 1.1.1.35 | gnl_DSMZ_unitig_0_quiver_consensus_3280824_3278668 or gnl_DSMZ_unitig_0_quiver_consensus_41899_44052 | -
rxn08413_c0: 3-hydroxyacyl-CoA dehydratase (3-hydroxyoctadecanoyl-CoA) | (S)-3-Hydroxyoctadecanoyl-CoA ⇌ H2O + (2E)-Octadecenoyl-CoA | cytosol | 4.2.1.17 | gnl_DSMZ_unitig_0_quiver_consensus_3280824_3278668 or gnl_DSMZ_unitig_0_quiver_consensus_41899_44052 | -
rxn08700_c0: 3-hydroxyacyl-CoA dehydrogenase (3-oxooctadecanoyl-CoA) | NAD + (S)-3-Hydroxyoctadecanoyl-CoA → H+ + NADH + 3-Oxostearoyl-CoA | cytosol | 1.1.1.35 | gnl_DSMZ_unitig_0_quiver_consensus_3280824_3278668 or gnl_DSMZ_unitig_0_quiver_consensus_41899_44052 | -
rxn08767_c0: 3-ketoacyl-CoA thiolase | CoA + 3-Oxostearoyl-CoA → H+ + Acetyl-CoA + Palmitoyl-CoA | cytosol | 2.3.1.9, 2.3.1.16 | gnl_DSMZ_unitig_0_quiver_consensus_1499749_1501008 or gnl_DSMZ_unitig_0_quiver_consensus_2292460_2293506 | -
rxn00946_c0: Palmitoyl-CoA:oxygen 2-oxidoreductase | H+ + FAD + Palmitoyl-CoA → FADH2 + (2E)-Hexadecenoyl-CoA | cytosol | 1.3.8.8 | gnl_DSMZ_unitig_0_quiver_consensus_2899059_2900927 | -
rxn11152_c0: Enoyl-CoA hydratase | H2O + H+ + Methacrylyl-CoA ⇌ 3-Hydroxyisobutyryl-CoA | cytosol | 4.2.1.17 | gnl_DSMZ_unitig_0_quiver_consensus_3280824_3278668 or gnl_DSMZ_unitig_0_quiver_consensus_41899_44052 | -
rxn15510_c0: 3-Hydroxy-2-methylpropanoate:NAD+ oxidoreductase | NAD + (2R)-3-hydroxy-2-methylpropanoate ⇌ H+ + NADH + (2S)-2-methyl-3-oxopropanoate | cytosol | 1.1.1.35 | gnl_DSMZ_unitig_0_quiver_consensus_3280824_3278668 or gnl_DSMZ_unitig_0_quiver_consensus_41899_44052 | -